MetaCyc:Rubisco shunt in an organism or community that the file does not name
Subsystem of Model Exported from COBRA Toolbox (emilpaulitz/PCM), a genome-scale metabolic model of an organism or community that the file does not name. It holds 20 reactions and 15 genes.

- Adenosine 5-diphosphate + Phosphoenolpyruvate + H+, proton → Adenosine 5-triphosphate + Pyruvate in the chloroplast. Pyr kinase (EC 2.7.1.40), encoded by ATBla_1_1G38960 and ATBla_1_3G32200. KEGG R00200.
- Adenosine 5-triphosphate + Ribulose 5-phosphate → Adenosine 5-diphosphate + H+, proton + Ribulose 1,5-bisphosphate in the chloroplast. Ru5P kinase (EC 2.7.1.19), encoded by ATBla_1_1G38600. KEGG R01523.
- Adenosine 5-diphosphate + Phosphoenolpyruvate + H+, proton → Adenosine 5-triphosphate + Pyruvate in the chloroplast. Pyr kinase (EC 2.7.1.40), encoded by ATBla_1_3G32200 and ATBla_1_5G51680. KEGG R00200.
- 2 H+, proton + Xylulose 5-phosphate + Erythrose 4-phosphate → D-Fructose 6-phosphate + Glyceraldehyde 3-phosphate in the chloroplast. D-Fructose 6-phosphate:D-glyceraldehyde-3-phosphate glycolaldehyde transferase (reversible) (EC 2.2.1.1), encoded by ATBla_1_2G44520.
- D-Fructose 6-phosphate + Glyceraldehyde 3-phosphate → 2 H+, proton + Xylulose 5-phosphate + Erythrose 4-phosphate in the chloroplast. D-Fructose 6-phosphate:D-glyceraldehyde-3-phosphate glycolaldehyde transferase (EC 2.2.1.1), encoded by ATBla_1_2G44520.
- 2 H+, proton + Xylulose 5-phosphate + Erythrose 4-phosphate → D-Fructose 6-phosphate + Glyceraldehyde 3-phosphate in the chloroplast. D-Fructose 6-phosphate:D-glyceraldehyde-3-phosphate glycolaldehyde transferase (reversible) (EC 2.2.1.1), encoded by ATBla_1_3G55910.
- D-Fructose 6-phosphate + Glyceraldehyde 3-phosphate → 2 H+, proton + Xylulose 5-phosphate + Erythrose 4-phosphate in the chloroplast. D-Fructose 6-phosphate:D-glyceraldehyde-3-phosphate glycolaldehyde transferase (EC 2.2.1.1), encoded by ATBla_1_3G55910.
- 2 H+, proton + Glyceraldehyde 3-phosphate + Sedoheptulose 7-phosphate → D-Fructose 6-phosphate + Erythrose 4-phosphate in the chloroplast. sedoheptulose-7-phosphate:D-glyceraldehyde-3-phosphate glyceronetransferase (EC 2.2.1.2), encoded by ATBla_1_5G21330.
- D-Fructose 6-phosphate + Erythrose 4-phosphate → 2 H+, proton + Glyceraldehyde 3-phosphate + Sedoheptulose 7-phosphate in the chloroplast. sedoheptulose-7-phosphate:D-glyceraldehyde-3-phosphate glyceronetransferase (reversible) (EC 2.2.1.2), encoded by ATBla_1_5G21330.
- Xylulose 5-phosphate → Ribulose 5-phosphate in the chloroplast. D-Ribulose-5-phosphate 3-epimerase (reversible) (EC 5.1.3.1), encoded by ATBla_1_5G60130.
- Ribulose 5-phosphate → Xylulose 5-phosphate in the chloroplast. D-Ribulose-5-phosphate 3-epimerase (EC 5.1.3.1), encoded by ATBla_1_5G60130.
- H2O, water + Ribulose 1,5-bisphosphate + CO2, carbon dioxide → 2 H+, proton + 2 3-Phosphoglycerate + rubisco carboxylation/oxygenation constraint in the chloroplast. RuBisCO (EC 4.1.1.39), encoded by ATBla_1_1G59590 and AtCg00490. KEGG R00024.
- 3-Phosphoglycerate → 2-Phosphoglycerate in the chloroplast. D-phosphoglycerate 2,3-phosphomutase (reversible) (EC 5.4.2.11), encoded by ATBla_1_1G30590.
- 2-Phosphoglycerate → H2O, water + Phosphoenolpyruvate in the chloroplast. 2-phospho-D-glycerate hydro-lyase (phosphoenolpyruvate-forming) (EC 4.2.1.11), encoded by ATBla_1_1G66160.
- H2O, water + Phosphoenolpyruvate → 2-Phosphoglycerate in the chloroplast. 2-phospho-D-glycerate hydro-lyase (phosphoenolpyruvate-forming) (reversible) (EC 4.2.1.11), encoded by ATBla_1_1G66160.
- 2-Phosphoglycerate → 3-Phosphoglycerate in the chloroplast. D-phosphoglycerate 2,3-phosphomutase (EC 5.4.2.11), encoded by ATBla_1_1G30590.
- 3-Phosphoglycerate → 2-Phosphoglycerate in the chloroplast. D-phosphoglycerate 2,3-phosphomutase (reversible) (EC 5.4.2.11), encoded by ATBla_1_1G69920.
- 2-Phosphoglycerate → 3-Phosphoglycerate in the chloroplast. D-phosphoglycerate 2,3-phosphomutase (EC 5.4.2.11), encoded by ATBla_1_1G69920.
- H2O, water + Ribulose 1,5-bisphosphate + CO2, carbon dioxide → 2 H+, proton + 2 3-Phosphoglycerate + rubisco carboxylation/oxygenation constraint in the chloroplast. RuBisCO (EC 4.1.1.39), encoded by ATBla_1_5G37930 and AtCg00490. KEGG R00024.
- H2O, water + Ribulose 1,5-bisphosphate + CO2, carbon dioxide → 2 H+, proton + 2 3-Phosphoglycerate + rubisco carboxylation/oxygenation constraint in the chloroplast. RuBisCO (EC 4.1.1.39), encoded by ATBla_1_5G37940 and AtCg00490. KEGG R00024.